Cardiolipin Biosynthesis CL(16:1(11Z)/16:1(11Z)/16:1(9Z)/20:1(13Z)) (SMP0011793, PW012651)

Organism: Saccharomyces cerevisiae
Category: Metabolic

Description:
The biosynthesis of cardiolipin (CL) begins in the endoplasmic reticulum. Glycerone phosphate interacts with an NADPH resulting in the release of NADP and glycerol 3-phosphate. Glycerol 3-phosphate reacts with glycerol-3-phosphate O-acyltransferase resulting in the release of 1-acyl-sn-glycerol 3-phosphate (lysophosphatidic acid or LysoPA). The resulting compound reacts with an acyl-CoA via lysophosphatidate acyltransferase, resulting in the release of a phosphatidic acid (PA or 1,2-diacyl-sn-glycerol 3-phosphate). Phosphatidic acid is transported to the mitochondrial outer membrane. Once in, it gets transported into the mitochondrial inner membrane. The phosphatidic acid reacts with cytidine triphosphate through a phosphatidate cytidyltransferase resulting in the release of a CDP-diacylglycerol (CDP-DG). The resulting compound reacts with a glycerol 3-phosphate through a CDP-diacylglycerol-glycerol-3-phosphate 3-phosphatidyltransferase resulting in the release of cytidine monophosphate and phosphatidylglycerophosphate (PGP). PGP reacts with phosphatidylglycerophosphatase GEP4 resulting in the release of phosphatidylglycerol (PG). PG reacts with a CDP-DG through a cardiolipin synthase resulting in the release of CL and cytidine monophosphate. Cardiolipin remodelling begins with the removal of an acyl chain to form 1-monolysocardiolipin (1-MLCL) via the lipase Cld1p. This is followed by the enzyme Taz1p transferring an acyl chain from a phospholipid (e.g. phosphatidylcholine) to reform cardiolipin.

Reactions and transport:
1. Hydrogen Ion + Glycerone phosphate + NADPH => NADP + Glycerol 3-phosphate
2. (2E)-Hexadecenoyl-CoA + Glycerol 3-phosphate => Coenzyme A + 1-palmitoylglycerol 3-phosphate; enzyme: Glycerol-3-phosphate O-acyltransferase (GPT2, SCT1)
3. Palmityl-CoA + 1-palmitoylglycerol 3-phosphate => Coenzyme A + PA(16:1(11Z)/16:1(11Z)); enzyme: oleoyl-CoA: lysophosphatidate acyltransferase (LOA1, ALE1, TGL4, SLC1, TGL5)
4. Transport: PA(16:1(11Z)/16:1(11Z)) [Mitochondrial Outer Membrane] => PA(16:1(11Z)/16:1(11Z)) [Inner Membrane]; transporter: Ups1/Mdm35p heterodimer (UPS1, MDM35)
5. Transport: PA(16:1(11Z)/16:1(11Z)) [Endoplasmic Reticulum] => PA(16:1(11Z)/16:1(11Z)) [Mitochondrial Outer Membrane]; transporter: ERMES COMPLEX (MMM1, MDM12, MDM10, MDM34)
6. Cytidine triphosphate + Hydrogen Ion + PA(16:1(11Z)/16:1(11Z)) => CDP-DG(16:1(11Z)/16:1(11Z)) + Pyrophosphate; enzyme: Phosphatidate cytidylyltransferase (CDS1, TAM41); EC 2.7.7.41
7. CDP-DG(16:1(11Z)/16:1(11Z)) + Glycerol 3-phosphate => Cytidine monophosphate + Hydrogen Ion + PGP(16:1(11Z)/16:1(11Z)); enzyme: CDP-diacylglycerol--glycerol-3-phosphate 3-phosphatidyltransferase (PGS1); EC 2.7.8.5
8. Water + PGP(16:1(11Z)/16:1(11Z)) => PG(16:1(11Z)/16:1(11Z)) + Phosphate; enzyme: Phosphatidylglycerophosphatase GEP4, mitochondrial (GEP4); EC 3.1.3.27
9. PG(16:1(11Z)/16:1(11Z)) + CDP-DG(16:1(9Z)/20:1(13Z)) => Cytidine monophosphate + CL(16:1(11Z)/16:1(11Z)/16:1(9Z)/20:1(13Z)) + Hydrogen Ion; enzyme: Cardiolipin synthase (CMP-forming) (CRD1); EC 2.7.8.41
10. CL(16:1(11Z)/16:1(11Z)/16:1(9Z)/20:1(13Z)) => CL(16:1(11Z)/16:1(11Z)/16:1(9Z)/20:1(13Z)) (the change is not specified)
11. CL(16:1(11Z)/16:1(11Z)/16:1(9Z)/20:1(13Z)) => 1-MLCL(0:0/16:0/16:0/16:0); enzyme: lipase Cldp1 (CENPK1137D_3078)
12. 1-MLCL(0:0/16:0/16:0/16:0) => 2-MLCL(16:0/16:0/16:0/0:0)
13. 2-MLCL(16:0/16:0/16:0/0:0) => 2-MLCL(16:0/16:0/16:0/0:0) (the change is not specified)
14. 2-MLCL(16:0/16:0/16:0/0:0) => CL(16:1(11Z)/16:1(11Z)/16:1(9Z)/20:1(13Z)); enzyme: transacylase Taz1p (CENPK1137D_1833)

Proteins:
Glycerol-3-phosphate O-acyltransferase 2 (GPT2, P36148); Glycerol-3-phosphate O-acyltransferase 1 (SCT1, P32784); acyl-CoA:lyso-phospholipid acyltransferase (ALE1, Q08548); Probable 1-acyl-sn-glycerol-3-phosphate acyltransferase (SLC1, P33333); Lipase 4 (TGL4, P36165); Lysophosphatidic acid:oleoyl-CoA acyltransferase 1 (LOA1, Q06508); Lipase 5 (TGL5, Q12043); CDP-diacylglycerol--glycerol-3-phosphate 3-phosphatidyltransferase (PGS1, P25578); Phosphatidate cytidylyltransferase, mitochondrial (TAM41, P53230); Phosphatidylglycerophosphatase GEP4, mitochondrial (GEP4, P38812); Protein UPS1, mitochondrial (UPS1, Q05776); Mitochondrial distribution and morphology protein 34 (MDM34, P53083); Phosphatidate cytidylyltransferase (CDS1, P38221); Mitochondrial distribution and morphology protein 35 (MDM35, O60200); Maintenance of mitochondrial morphology protein 1 (MMM1, P41800); Mitochondrial distribution and morphology protein 10 (MDM10, P18409); Mitochondrial distribution and morphology protein 12 (MDM12, Q92328); Cardiolipin synthase (CMP-forming) (CRD1, Q07560); lipase Cldp1 (CENPK1137D_3078, N1P9W4); transacylase Taz1p (CENPK1137D_1833, N1NWI7)

Metabolites:
(2E)-Hexadecenoyl-CoA; 1-MLCL(0:0/16:0/16:0/16:0); 1-palmitoylglycerol 3-phosphate; 2-MLCL(16:0/16:0/16:0/0:0); CDP-DG(16:1(11Z)/16:1(11Z)); CDP-DG(16:1(9Z)/20:1(13Z)); CL(16:1(11Z)/16:1(11Z)/16:1(9Z)/20:1(13Z)); Coenzyme A; Cytidine monophosphate; Cytidine triphosphate; Glycerol 3-phosphate; Glycerone phosphate; Hydrogen Ion; NADP; NADPH; PA(16:1(11Z)/16:1(11Z)); PG(16:1(11Z)/16:1(11Z)); PGP(16:1(11Z)/16:1(11Z)); Palmityl-CoA; Phosphate; Pyrophosphate; Water

References:
PMID 24184646